One subsystem of Path2Models BMID000000142230, a genome-scale metabolic model of Sinorhizobium meliloti (strain BL225C): 19 reactions and 34 genes.
The model assigns no subsystems; reactions are grouped by the KEGG pathway of their KEGG reaction, so a group may be only a fragment of its pathway. Arrows are two-way because the pipeline did not curate directions.

1. L-Phenylalanine:2-oxoglutarate aminotransferase, EC 2.6.1.1, 2.6.1.24, 2.6.1.42, 2.6.1.5, 2.6.1.57, 2.6.1.58, 2.6.1.60, 2.6.1.7, 2.6.1.9
   2-oxoglutarate + L-phenylalanine <-> keto-phenylpyruvate + L-glutamate  (intracellular)
   Genes: SinmeB_3413 or SinmeB_0671 or SinmeB_2493 or SinmeB_3040 or SinmeB_6491 or SinmeB_2152 or SinmeB_3058
   KEGG R00694

2. Phenylpyruvate:oxygen oxidoreductase (hydroxylating,decarboxylating), EC 1.13.11.27
   CO(2) + (2-hydroxyphenyl)acetate <-> keto-phenylpyruvate + dioxygen  (intracellular)
   Genes: SinmeB_2772 or SinmeB_4742
   KEGG R01372

3. trans-cinnamate,NADH:oxygen oxidoreductase (2,3-hydroxylating), EC 1.14.12.19
   H(+) + NADH(2-) + dioxygen + (2E)-3-phenylprop-2-enoate <-> (2E)-3-(cis-5,6-dihydroxycyclohexa-1,3-dien-1-yl)prop-2-enoate + NAD(+)  (intracellular)
   Genes: SinmeB_0404 or SinmeB_2356 or SinmeB_4105 or SinmeB_4106 or SinmeB_5873 or SinmeB_5874
   KEGG R06783

4. 3-phenylpropanoate,NADH:oxygen oxidoreductase (2,3-hydroxylating), EC 1.14.12.19
   H(+) + NADH(2-) + 3-phenylpropionate + dioxygen <-> 3-(cis-5,6-dihydroxycyclohexa-1,3-dienyl)propanoate + NAD(+)  (intracellular)
   Genes: SinmeB_0404 or SinmeB_2356 or SinmeB_4105 or SinmeB_4106 or SinmeB_5873 or SinmeB_5874
   KEGG R06782

5. (S)-3-hydroxyacyl-CoA:NAD+ oxidoreductase, EC 1.1.1.157, 1.1.1.35
   H(+) + NADH(2-) + 3-oxoadipyl-CoA(5-) <-> 3-hydroxyadipyl-CoA + NAD(+)  (intracellular)
   Genes: SinmeB_2476 or SinmeB_0152
   KEGG R06941

6. (3S)-3-hydroxyacyl-CoA hydro-lyase, EC 4.2.1.17
   H2O + 2,3-didehydroadipoyl-CoA <-> 3-hydroxyadipyl-CoA  (intracellular)
   Genes: SinmeB_3473 or SinmeB_4783 or SinmeB_0152
   KEGG R06942

7. L-phenylalanine:NAD+ oxidoreductase (deaminating), EC 1.4.1.20, 1.4.1.9
   H2O + NAD(+) + L-phenylalanine <-> H(+) + NADH(2-) + NH4(+) + keto-phenylpyruvate  (intracellular)
   Genes: SinmeB_0671 or SinmeB_2152 or SinmeB_2493 or SinmeB_3040 or SinmeB_3058 or SinmeB_3413 or SinmeB_6491
   KEGG R00688

8. D-phenylalanine:acceptor oxidoreductase (deaminating), EC 1.4.99.1
   H2O + D-phenylalanine zwitterion + an oxidized electron acceptor <-> NH4(+) + keto-phenylpyruvate + AH2  (intracellular)
   Genes: SinmeB_0352 or SinmeB_4403
   KEGG R01374

9. 2-phenylacetamide amidohydrolase, EC 3.5.1.4
   H(+) + H2O + 2-phenylacetamide <-> H(+) + NH4(+) + phenylacetate  (intracellular)
   Genes: SinmeB_5368
   KEGG R02540

10. L-Phenylalanine:oxygen oxidoreductase (deaminating), EC 1.4.3.2
   H2O + dioxygen + L-phenylalanine <-> NH4(+) + keto-phenylpyruvate + hydrogen peroxide  (intracellular)
   Genes: SinmeB_0671 or SinmeB_2152 or SinmeB_2493 or SinmeB_3040 or SinmeB_3058 or SinmeB_3413 or SinmeB_6491
   KEGG R00689

11. D-Phenylalanine:2-oxoglutarate aminotransferase, EC 2.6.1.21
   2-oxoglutarate + D-phenylalanine zwitterion <-> keto-phenylpyruvate + D-glutamate  (intracellular)
   Genes: SinmeB_5444
   KEGG R01582

12. L-phenylalanine:pyruvate aminotransferase, EC 2.6.1.58
   pyruvate + L-phenylalanine <-> keto-phenylpyruvate + L-alanine zwitterion  (intracellular)
   Genes: SinmeB_0671 or SinmeB_2152 or SinmeB_2493 or SinmeB_3040 or SinmeB_3058 or SinmeB_3413 or SinmeB_6491
   KEGG R00692

13. L-Phenylalanine:oxygen 2-oxidoreductase (decarboxylating), EC 1.11.1.21, 1.11.1.7
   dioxygen + L-phenylalanine <-> CO(2) + 2-phenylacetamide  (intracellular)
   Genes: SinmeB_5375
   KEGG R00698

14. phenylacetyl-CoA:oxygen oxidoreductase (1,2-epoxidizing), EC 1.14.13.149
   H2O + 2-(1,2-epoxy-1,2-dihydrophenyl)acetyl-CoA + NADP(+) <-> H(+) + dioxygen + phenylacetyl-CoA(4-) + NADPH  (intracellular)
   Genes: SinmeB_4681 or SinmeB_4682 or SinmeB_4683 or SinmeB_4684 or SinmeB_4685
   KEGG R09838

15. N-Benzoylglycine amidohydrolase, EC 3.5.1.32
   benzoate + glycine <-> N-benzoylglycine + H2O  (intracellular)
   Genes: SinmeB_0180 or SinmeB_2521 or SinmeB_3881
   KEGG R01424

16. 2-(1,2-epoxy-1,2-dihydrophenyl)acetyl-CoA isomerase, EC 5.3.3.18
   oxepin-CoA <-> 2-(1,2-epoxy-1,2-dihydrophenyl)acetyl-CoA  (intracellular)
   Genes: SinmeB_4688
   KEGG R09837

17. 2-oxepin-2(3H)-ylideneacetyl-CoA hydrolyase, EC 3.7.1.16
   H2O + oxepin-CoA <-> 3-oxo-5,6-dehydrosuberyl-CoA semialdehyde  (intracellular)
   Genes: SinmeB_4686
   KEGG R09836

18. 3-oxo-5,6-dehydrosuberyl-CoA semialdehyde:NADP+ oxidoreductase, EC 1.17.1.7
   H2O + 3-oxo-5,6-dehydrosuberyl-CoA semialdehyde + NADP(+) <-> 2 H(+) + 3-oxo-5,6-dehydrosuberyl-CoA + NADPH  (intracellular)
   Genes: SinmeB_4686
   KEGG R09820

19. R09839
   CoA + 3-oxo-5,6-dehydrosuberyl-CoA <-> acetyl-CoA(4-) + 2,3-didehydroadipoyl-CoA  (intracellular)
   Genes: SinmeB_4688
   KEGG R09839

Subsystem: Phenylalanine metabolism